Pathway: Glycerophospholipid metabolism - Brucella pinnipedialis 6/566
KEGG pathway bpv00564
Organism: Brucella pinnipedialis 6/566 (Prokaryotes > Bacteria > Alphaproteobacteria > Brucella)
The steps and any description are KEGG's general ones. This genome's genes are matched to them by orthology.
Class: Metabolism > Lipid metabolism

Phosphatidylcholine (PC) biosynthesis, PE => PC (module M00091, complete in this genome):
1. Phosphatidylethanolamine => Phosphatidyl-N-methylethanolamine. S-Adenosyl-L-methionine + Phosphatidylethanolamine <=> S-Adenosyl-L-homocysteine + Phosphatidyl-N-methylethanolamine (R02056, EC 2.1.1.17). Catalysed by phosphatidylethanolamine/phosphatidyl-N-methylethanolamine N-methyltransferase: DK65_1412.
2. Phosphatidyl-N-methylethanolamine => Phosphatidyl-N-dimethylethanolamine. S-Adenosyl-L-methionine + Phosphatidyl-N-methylethanolamine <=> S-Adenosyl-L-homocysteine + Phosphatidyl-N-dimethylethanolamine (R03424, EC 2.1.1.71). Catalysed by phosphatidylethanolamine/phosphatidyl-N-methylethanolamine N-methyltransferase: DK65_1412.
3. Phosphatidyl-N-dimethylethanolamine => Phosphatidylcholine. S-Adenosyl-L-methionine + Phosphatidyl-N-dimethylethanolamine <=> S-Adenosyl-L-homocysteine + Phosphatidylcholine (R01320, EC 2.1.1.71). Catalysed by phosphatidylethanolamine/phosphatidyl-N-methylethanolamine N-methyltransferase: DK65_1412.

Phosphatidylethanolamine (PE) biosynthesis, PA => PS => PE (module M00093, complete in this genome):
1. Phosphatidate => CDP-diacylglycerol. CTP + Phosphatidate <=> Diphosphate + CDP-diacylglycerol (R01799, EC 2.7.7.41). Catalysed by phosphatidate cytidylyltransferase: DK65_220.
2. CDP-diacylglycerol => Phosphatidylserine. CDP-diacylglycerol + L-Serine <=> CMP + Phosphatidylserine (R01800, EC 2.7.8.8). Catalysed by CDP-diacylglycerol---serine O-phosphatidyltransferase: pssA (DK65_914).
3. Phosphatidylserine => Phosphatidylethanolamine. Phosphatidylserine <=> Phosphatidylethanolamine + CO2 (R02055, EC 4.1.1.65). Catalysed by phosphatidylserine decarboxylase: DK65_915.

Further reactions:
* 1,2-Diacyl-sn-glycerol => Phosphatidate. ATP + 1,2-Diacyl-sn-glycerol <=> ADP + Phosphatidate (R02240, EC 2.7.1.107). Catalysed by diacylglycerol kinase (ATP): DK65_363.
* sn-Glycerol 3-phosphate <=> Glycerone phosphate. sn-Glycerol 3-phosphate + NAD+ <=> Glycerone phosphate + NADH + H+ (R00842, EC 1.1.1.94). Catalysed by glycerol-3-phosphate dehydrogenase (NAD(P)+): DK65_1632.
* 1-Acyl-sn-glycerol 3-phosphate => Phosphatidate. Phosphatidate + CoA <=> 1-Acyl-sn-glycerol 3-phosphate + Acyl-CoA (R02241, EC 2.3.1.51). Catalysed by 1-acyl-sn-glycerol-3-phosphate acyltransferase: DK65_1537.
* sn-Glycerol 3-phosphate <=> Glycerone phosphate. sn-Glycerol 3-phosphate + NADP+ <=> Glycerone phosphate + NADPH + H+ (R00844, EC 1.1.1.94). Catalysed by glycerol-3-phosphate dehydrogenase (NAD(P)+): DK65_1632.
* sn-Glycerol 3-phosphate <=> Glycerone phosphate. sn-Glycerol 3-phosphate + FAD <=> Glycerone phosphate + FADH2 (R00848, EC 1.1.5.3). Catalysed by glycerol-3-phosphate dehydrogenase: DK65_1170.
* sn-Glycerol 3-phosphate => 1-Acyl-sn-glycerol 3-phosphate. Acyl phosphate + sn-Glycerol 3-phosphate <=> 1-Acyl-sn-glycerol 3-phosphate + Orthophosphate (R12241, EC 2.3.1.275). Catalysed by acyl phosphate:glycerol-3-phosphate acyltransferase: plsY (DK65_3029).
* CDP-diacylglycerol => Phosphatidylglycerophosphate. CDP-diacylglycerol + sn-Glycerol 3-phosphate <=> CMP + Phosphatidylglycerophosphate (R01801, EC 2.7.8.5). Catalysed by CDP-diacylglycerol---glycerol-3-phosphate 3-phosphatidyltransferase: pgsA (DK65_664).
* Phosphatidylglycerol => Cardiolipin. 2 Phosphatidylglycerol <=> Cardiolipin + Glycerol (R07390, EC 2.7.8.-). Catalysed by cardiolipin synthase A/B: cls (DK65_2597).
* CDP-diacylglycerol => Phosphatidylcholine. CDP-diacylglycerol + Choline <=> CMP + Phosphatidylcholine (R05794, EC 2.7.8.24). Catalysed by phosphatidylcholine synthase: pcs (DK65_3058).

Other genes on the map:
* DK65_2409: alpha/beta hydrolase fold family protein [K01048; EC 3.1.1.5]

Modules complete in this genome:
* Phosphatidylcholine (PC) biosynthesis, PE => PC (M00091)
* Phosphatidylethanolamine (PE) biosynthesis, PA => PS => PE (M00093)
